MetaCyc:flavin biosynthesis I (bacteria and plants) in an organism or community that the file does not name
Subsystem of Model Exported from COBRA Toolbox (emilpaulitz/PCM), a genome-scale metabolic model of an organism or community that the file does not name. It holds 7 reactions and 4 genes.

reaction | equation | compartment | EC | gene rule | PMID
riboflavin synthase; 2.5.1.9 | 2 6,7-Dimethyl-8-(D-ribityl)lumazine + 250.093 prot_G00489 -> Riboflavin + 5-Amino-6-(1-D-ribitylamino)uracil | chloroplast | 2.5.1.9 | ATZin9_2G21770 | -
5-amino-6-(5-phospho-D-ribitylamino)uracil phosphohydrolase (reversible) | Orthophosphate + 2 H+, proton + 5-Amino-6-(1-D-ribitylamino)uracil + 3.51895 prot_G01021 -> H2O, water + 5-Amino-6-(5'-phospho-D-ribitylamino)uracil | chloroplast | 3.1.3.104 | ATZin9_4G19320 | -
GTP 7,8-8,9-dihydrolase (diphosphate-forming) | 4 H2O, water + Guanosine triphosphate + 0.0316512 prot_G01560 -> 2 Orthophosphate + Formate + H+, proton + 2,5-Diamino-6-(5-phospho-D-ribosylamino)pyrimidin-4(3H)-one | chloroplast | 3.5.4.25 | ATZin9_5G62350 | -
GTP 7,8-8,9-dihydrolase (diphosphate-forming) (reversible) | 2 Orthophosphate + Formate + H+, proton + 2,5-Diamino-6-(5-phospho-D-ribosylamino)pyrimidin-4(3H)-one + 0.0316512 prot_G01560 -> 4 H2O, water + Guanosine triphosphate | chloroplast | 3.5.4.25 | ATZin9_5G62350 | -
diaminohydroxyphosphoribosylaminopyrimidine deaminase; 3.5.4.26 | H2O, water + H+, proton + 2,5-Diamino-6-(5-phospho-D-ribosylamino)pyrimidin-4(3H)-one + 2.45614 prot_G00971 -> 5-Amino-6-(5'-phosphoribosylamino)uracil + Ammonia | chloroplast | 3.5.4.26 | ATZin9_4G28470 | -
aminodioxyphosphoribosylaminopyrimidine reductase; 1.1.1.193 | NADPH + H+, proton + 5-Amino-6-(5'-phosphoribosylamino)uracil + 1.67493 prot_G00971 -> NADP+ + 5-Amino-6-(5'-phospho-D-ribitylamino)uracil | chloroplast | 1.1.1.193 | ATZin9_4G28470 | -
5-amino-6-(5-phospho-D-ribitylamino)uracil phosphohydrolase | H2O, water + 5-Amino-6-(5'-phospho-D-ribitylamino)uracil + 3.51895 prot_G01021 -> Orthophosphate + 2 H+, proton + 5-Amino-6-(1-D-ribitylamino)uracil | chloroplast | 3.1.3.104 | ATZin9_4G19320 | -

Genes: ATZin9_2G21770, ATZin9_5G62350, ATZin9_4G28470, ATZin9_4G19320